One subsystem of GCA_002222615.2 (dienerlab/2026_strain_course), a genome-scale metabolic model of an organism or community that the file does not name: 7 reactions and 2 genes.

reaction | equation | compartment | EC | gene rule | PMID
L-Aspartate:2-oxoglutarate aminotransferase | 2-Oxoglutarate + L-Aspartate <=> L-Glutamate + Oxaloacetate | cytosol | 2.6.1.1, 2.6.1.57, 2.6.1.27 | CP022412_2_170 or CP022412_2_2498 | -
L-Phenylalanine:2-oxoglutarate aminotransferase | 2-Oxoglutarate + L-Phenylalanine <=> L-Glutamate + Phenylpyruvate | cytosol | 2.6.1.1, 2.6.1.57, 2.6.1.27 | CP022412_2_170 or CP022412_2_2498 | -
L-Tyrosine:2-oxoglutarate aminotransferase | 2-Oxoglutarate + L-Tyrosine <=> L-Glutamate + p-hydroxyphenylpyruvate | cytosol | 2.6.1.1, 2.6.1.57, 2.6.1.27 | CP022412_2_170 or CP022412_2_2498 | -
L-Cysteine:2-oxoglutarate aminotransferase | 2-Oxoglutarate + L-Cysteine <=> L-Glutamate + Mercaptopyruvate | cytosol | 2.6.1.1, 2.6.1.57, 2.6.1.27 | CP022412_2_170 or CP022412_2_2498 | -
L-Cysteate:2-oxoglutarate aminotransferase | 2-Oxoglutarate + L-Cysteate <=> L-Glutamate + 3-Sulfopyruvate | cytosol | 2.6.1.1, 2.6.1.57, 2.6.1.27 | CP022412_2_170 or CP022412_2_2498 | -
3-Sulfino-L-alanine:2-oxoglutarate aminotransferase | 2-Oxoglutarate + 3-Sulfinoalanine <=> L-Glutamate + 3-Sulfinopyruvate | cytosol | 2.6.1.1, 2.6.1.57, 2.6.1.27 | CP022412_2_170 or CP022412_2_2498 | -
L-erythro-4-Hydroxyglutamate:2-oxoglutarate aminotransferase | 2-Oxoglutarate + (2S,4R)-2-amino-4-hydroxypentanedioate <=> L-Glutamate + (2R)-2-hydroxy-4-oxopentanedioate | cytosol | 2.6.1.1, 2.6.1.57, 2.6.1.27 | CP022412_2_170 or CP022412_2_2498 | -

Subsystem: (R)-cysteate degradation